Pathway: Metabolic pathways - Aricia agestis (brown argus) (part 5 of 9)
KEGG pathway aage01100
Organism: Aricia agestis (brown argus) (Eukaryotes > Animals > Insects > Lepidoptera)
Derived from the reference map by orthology, which does not show that the pathway is active here.

## Further reactions
Episterol <=> 5-Dehydroepisterol. Episterol + 2 Ferrocytochrome b5 + Oxygen + 2 H+ <=> 5-Dehydroepisterol + 2 Ferricytochrome b5 + 2 H2O (R07491, EC 1.14.19.20). Catalysed by Delta7-sterol 5-desaturase: 121727158.
24-Methylenecholesterol <=> Campesterol. 24-Methylenecholesterol + NADPH + H+ <=> Campesterol + NADP+ (R07493, EC 1.3.1.-). Catalysed by Delta24-sterol reductase: 121736933.
4,4-Dimethyl-5alpha-cholesta-8,14,24-trien-3beta-ol <=> 14-Demethyllanosterol. 14-Demethyllanosterol + NADP+ <=> 4,4-Dimethyl-5alpha-cholesta-8,14,24-trien-3beta-ol + NADPH + H+ (R05639, EC 1.3.1.70). Catalysed by Delta14-sterol reductase (lamin-B receptor): LBR (121733492).
Zymosterol <=> 5alpha-Cholest-8-en-3beta-ol. Zymosterol + NADPH + H+ <=> 5alpha-Cholest-8-en-3beta-ol + NADP+ (R07498, EC 1.3.1.72). Catalysed by Delta24-sterol reductase: 121736933.
Lathosterol <=> 7-Dehydrocholesterol. Lathosterol + 2 Ferrocytochrome b5 + Oxygen + 2 H+ <=> 7-Dehydrocholesterol + 2 Ferricytochrome b5 + 2 H2O (R07215, EC 1.14.19.20). Catalysed by Delta7-sterol 5-desaturase: 121727158.
OPC8-CoA <=> trans-2-Enoyl-OPC8-CoA. OPC8-CoA + FAD <=> trans-2-Enoyl-OPC8-CoA + FADH2 (R07888, EC 1.3.3.6). Catalysed by acyl-CoA oxidase: 121730221, 121730222, 121730275, 121730424, 121731572, Acox3.
OPC6-CoA <=> trans-2-Enoyl-OPC6-CoA. OPC6-CoA + FAD <=> trans-2-Enoyl-OPC6-CoA + FADH2 (R07892, EC 1.3.3.6). Catalysed by acyl-CoA oxidase: 121730221, 121730222, 121730275, 121730424, 121731572, Acox3.
OPC4-CoA <=> trans-2-Enoyl-OPC4-CoA. OPC4-CoA + FAD <=> trans-2-Enoyl-OPC4-CoA + FADH2 (R07896, EC 1.3.3.6). Catalysed by acyl-CoA oxidase: 121730221, 121730222, 121730275, 121730424, 121731572, Acox3.
4-Coumarate <=> p-Coumaroyl-CoA. ATP + 4-Coumarate + CoA <=> AMP + Diphosphate + p-Coumaroyl-CoA (R01616, EC 6.2.1.12). Catalysed by 4-coumarate--CoA ligase: 121726246, 121728321, 121728322, 121728324, 121728325, 121734704, 121734705, 121734706, 121734783, 121735005, 121735087.
Pyruvate <=> Oxaloacetate. ATP + Pyruvate + HCO3- <=> ADP + Orthophosphate + Oxaloacetate (R00344, EC 6.4.1.1). Catalysed by pyruvate carboxylase: PCB (121734955).
Citrate <=> Acetyl-CoA. ATP + Citrate + CoA <=> ADP + Orthophosphate + Acetyl-CoA + Oxaloacetate (R00352, EC 2.3.3.8). Catalysed by ATP citrate (pro-S)-lyase: ATPCL (121740239).
2-Oxoglutarate <=> L-Glutamate. L-Glutamate + NADP+ + H2O <=> 2-Oxoglutarate + Ammonia + NADPH + H+ (R00248, EC 1.4.1.3). Catalysed by glutamate dehydrogenase (NAD(P)+): 121725561, Gdh (121725645).
D-Erythrose 4-phosphate + Glycerone phosphate <=> Sedoheptulose 1,7-bisphosphate. Sedoheptulose 1,7-bisphosphate <=> Glycerone phosphate + D-Erythrose 4-phosphate (R01829, EC 4.1.2.13). Catalysed by fructose-bisphosphate aldolase, class I: Ald1, 121728130.
3-Methyl-2-oxobutanoic acid <=> L-Valine. L-Valine + 2-Oxoglutarate <=> 3-Methyl-2-oxobutanoic acid + L-Glutamate (R01214, EC 2.6.1.42). Catalysed by branched-chain amino acid aminotransferase: Bcat.
(S)-3-Methyl-2-oxopentanoic acid <=> L-Isoleucine. L-Isoleucine + 2-Oxoglutarate <=> (S)-3-Methyl-2-oxopentanoic acid + L-Glutamate (R02199, EC 2.6.1.42). Catalysed by branched-chain amino acid aminotransferase: Bcat.
Dolichyl phosphate D-mannose + [Protein]-L-serine <=> (Man)1 (Ser/Thr)1. Dolichyl phosphate D-mannose + [Protein]-L-serine <=> Dolichyl phosphate + G13027 (R07620, EC 2.4.1.109). Catalysed by dolichyl-phosphate-mannose-protein mannosyltransferase: twisted (121725897), rt (121727612).
(GalNAc)1 (GlcNAc)1 (Man)1 (Rib-ol)1 (P)2 (Ser/Thr)1 <=> (GalNAc)1 (GlcNAc)1 (Man)1 (Rib-ol)2 (P)3 (Ser/Thr)1. G13093 + CDP-ribitol <=> G13094 + CMP (R12295, EC 2.7.8.-). Catalysed by fukutin-related protein: 121737041.
(GalNAc)1 (GlcNAc)1 (Man)1 (Rib-ol)2 (Xyl)1 (P)3 (Ser/Thr)1 <=> (GalNAc)1 (GlcA)1 (GlcNAc)1 (Man)1 (Rib-ol)2 (Xyl)1 (P)3 (Ser/Thr)1. G13095 + UDP-D-glucuronate <=> G13096 + UDP (R12296, EC 2.4.1.-). Catalysed by beta-1,4-glucuronyltransferase 1: 121728610.
(GalNAc)1 (GlcA)1 (GlcNAc)1 (Man)1 (Rib-ol)2 (Xyl)1 (P)3 (Ser/Thr)1 <=> (GalNAc)1 (GlcA)1 (GlcNAc)1 (Man)1 (Rib-ol)2 (Xyl)2 (P)3 (Ser/Thr)1. G13096 + UDP-D-xylose <=> G13097 + UDP (R12297, EC 2.4.2.-). Catalysed by glycosyltransferase-like protein LARGE: 121726389.
(GalNAc)1 (GlcA)1 (GlcNAc)1 (Man)1 (Rib-ol)2 (Xyl)2 (P)3 (Ser/Thr)1 <=> (GalNAc)1 (GlcA)2 (GlcNAc)1 (Man)1 (Rib-ol)2 (Xyl)2 (P)3 (Ser/Thr)1. G13097 + UDP-D-glucuronate <=> G13098 + UDP (R12298, EC 2.4.1.-). Catalysed by glycosyltransferase-like protein LARGE: 121726389.
D-Glycerate <=> 2-Phospho-D-glycerate. D-Glycerate + ATP <=> 2-Phospho-D-glycerate + ADP (R08572, EC 2.7.1.165). Catalysed by glycerate 2-kinase: 121737707.
L-Glutamate <=> L-Glutamyl-tRNA(Glu). tRNA(Glu) + L-Glutamate + ATP <=> L-Glutamyl-tRNA(Glu) + Diphosphate + AMP (R05578, EC 6.1.1.17). Catalysed by glutamyl-tRNA synthetase: GluRS-m (121729687); bifunctional glutamyl/prolyl-tRNA synthetase: GluProRS (121726709).
Malonyl-[acp] methyl ester <=> 3-Ketoglutaryl-[acp] methyl ester. Malonyl-[acp] methyl ester + Malonyl-[acyl-carrier protein] <=> 3-Ketoglutaryl-[acp] methyl ester + CO2 + Acyl-carrier protein (R10115, EC 2.3.1.179). Catalysed by 3-oxoacyl-[acyl-carrier-protein] synthase II: 121731983.
Glutaryl-[acp] methyl ester <=> 3-Ketopimeloyl-[acp] methyl ester. Glutaryl-[acp] methyl ester + Malonyl-[acyl-carrier protein] <=> 3-Ketopimeloyl-[acp] methyl ester + CO2 + Acyl-carrier protein (R10119, EC 2.3.1.179). Catalysed by 3-oxoacyl-[acyl-carrier-protein] synthase II: 121731983.
Uridine <=> alpha-D-Ribose 1-phosphate. Uridine + Orthophosphate <=> Uracil + alpha-D-Ribose 1-phosphate (R01876, EC 2.4.2.3). Catalysed by uridine phosphorylase: 121728268, 121735291.
Riboflavin <=> FMN. ATP + Riboflavin <=> ADP + FMN (R00549, EC 2.7.1.26). Catalysed by riboflavin kinase: Rfk (121736109).
FMN <=> FAD. ATP + FMN <=> Diphosphate + FAD (R00161, EC 2.7.7.2). Catalysed by FAD synthetase: 121730941.
5-Methoxy-2-methyl-3-(all-trans-polyprenyl)benzene-1,4-diol <=> 3-Demethylubiquinol. 5-Methoxy-2-methyl-3-(all-trans-polyprenyl)benzene-1,4-diol + Reduced acceptor + Oxygen <=> 3-Demethylubiquinol + Acceptor + H2O (R12067, EC 1.14.99.60). Catalysed by 3-demethoxyubiquinol 3-hydroxylase: Coq7.
L-Cystathionine <=> L-Homocysteine. L-Cystathionine + H2O <=> L-Homocysteine + Ammonia + Pyruvate (R01286, EC 4.4.1.13). Catalysed by kynurenine---oxoglutarate transaminase / cysteine-S-conjugate beta-lyase / glutamine---phenylpyruvate transaminase: Kyat (121729344).
(GlcNAc)3 (Man)5 (Asn)1 <=> (GlcNAc)3 (Man)3 (Asn)1. G00013 + 2 H2O <=> G00014 + 2 alpha-D-Mannose (R05984, EC 3.2.1.114). Catalysed by alpha-mannosidase II: alpha-Man-IIa (121726058).
(GlcNAc)3 (Man)3 (Asn)1 <=> (GlcNAc)4 (Man)3 (Asn)1. UDP-N-acetyl-D-glucosamine + G00014 <=> UDP + G00015 (R05985, EC 2.4.1.143). Catalysed by alpha-1,6-mannosyl-glycoprotein beta-1,2-N-acetylglucosaminyltransferase: Mgat2 (121736486).
(GlcNAc)4 (Man)3 (Asn)1 <=> (GlcNAc)5 (Man)3 (Asn)1. UDP-N-acetyl-D-glucosamine + G00015 <=> UDP + G00020 (R05987, EC 2.4.1.145). Catalysed by alpha-1,3-mannosylglycoprotein beta-1,4-N-acetylglucosaminyltransferase A/B: Mgat4a (121739013).
(GlcNAc)4 (Man)3 (Asn)1 <=> Core fucose. GDP-L-fucose + G00015 <=> GDP + Core fucose (R05988, EC 2.4.1.68). Catalysed by glycoprotein 6-alpha-L-fucosyltransferase: FucT6 (121734657).
5-Carboxy-2-pentenoyl-CoA <=> (3S)-3-Hydroxyadipyl-CoA. 5-Carboxy-2-pentenoyl-CoA + H2O <=> (3S)-3-Hydroxyadipyl-CoA (R06942, EC 4.2.1.17). Catalysed by enoyl-CoA hydratase: Echs1; enoyl-CoA hydratase / long-chain 3-hydroxyacyl-CoA dehydrogenase: Mtpalpha.
(3S)-3-Hydroxyadipyl-CoA <=> 3-Oxoadipyl-CoA. (3S)-3-Hydroxyadipyl-CoA + NAD+ <=> 3-Oxoadipyl-CoA + NADH + H+ (R06941, EC 1.1.1.35). Catalysed by 3-hydroxyacyl-CoA dehydrogenase: 3HCD.
D-Fructose 6-phosphate <=> D-Mannose 6-phosphate. D-Mannose 6-phosphate <=> D-Fructose 6-phosphate (R00772, EC 5.3.1.8). Catalysed by mannose-6-phosphate isomerase: Mpi (121740482).
Oxaloacetate <=> L-Aspartate. L-Aspartate + 2-Oxoglutarate <=> Oxaloacetate + L-Glutamate (R00355, EC 2.6.1.1). Catalysed by aspartate aminotransferase, cytoplasmic: Got1; aspartate aminotransferase, mitochondrial: Got2.
Pyruvate <=> L-Alanine. L-Alanine + 2-Oxoglutarate <=> Pyruvate + L-Glutamate (R00258, EC 2.6.1.2). Catalysed by alanine transaminase: 121738362, 121738434, 121738435.
7,8-Dihydroneopterin 3'-triphosphate <=> 6-Carboxy-5,6,7,8-tetrahydropterin. 7,8-Dihydroneopterin 3'-triphosphate + H2O <=> 6-Carboxy-5,6,7,8-tetrahydropterin + Acetaldehyde + Triphosphate (R09959, EC 4.1.2.50). Catalysed by 6-pyruvoyltetrahydropterin/6-carboxytetrahydropterin synthase: purple.
Acetate <=> Acetyl-CoA. ATP + Acetate + CoA <=> AMP + Diphosphate + Acetyl-CoA (R00235, EC 6.2.1.1). Catalysed by acetyl-CoA synthetase: AcCoAS (121738815).
L-Gulonate <=> L-Gulono-1,4-lactone. L-Gulono-1,4-lactone + H2O <=> L-Gulonate (R02933, EC 3.1.1.17). Catalysed by gluconolactonase: 121734001, 121735912, 121735949.
2-Oxo-3-hydroxy-4-phosphobutanoate <=> O-Phospho-4-hydroxy-L-threonine. O-Phospho-4-hydroxy-L-threonine + 2-Oxoglutarate <=> 2-Oxo-3-hydroxy-4-phosphobutanoate + L-Glutamate (R05085, EC 2.6.1.52). Catalysed by phosphoserine aminotransferase: 121727194, 121727195.
Pyridoxine phosphate <=> Pyridoxal phosphate. Pyridoxine phosphate + Oxygen <=> Hydrogen peroxide + Pyridoxal phosphate (R00278, EC 1.4.3.5). Catalysed by pyridoxamine 5'-phosphate oxidase: Pnpo (121733284), 121733289.
Thiamin monophosphate <=> Thiamine. Thiamin monophosphate + H2O <=> Thiamine + Orthophosphate (R02135, EC 3.1.3.1, 3.1.3.2). Catalysed by alkaline phosphatase: 121733095, 121733096, 121733512, Alp12, 121735249, 121735614, 121735696; low molecular weight phosphotyrosine protein phosphatase: 121730565.
Thiamine <=> Thiamin diphosphate. ATP + Thiamine <=> AMP + Thiamin diphosphate (R00619, EC 2.7.6.2). Catalysed by thiamine pyrophosphokinase: 121726836.
L-Tryptophan <=> Tryptamine. L-Tryptophan <=> Tryptamine + CO2 (R00685, EC 4.1.1.105, 4.1.1.28). Catalysed by aromatic-L-amino-acid/L-tryptophan decarboxylase: 121731215, 121731811, 121732177.
[Protein]-L-serine + UDP-N-acetyl-D-galactosamine <=> Tn antigen. UDP-N-acetyl-D-galactosamine + [Protein]-L-serine <=> UDP + Tn antigen (R05907, EC 2.4.1.41). Catalysed by polypeptide N-acetylgalactosaminyltransferase: 121728948, Pgant9 (121733048), 121733335, Pgant5 (121735236), 121735295, Pgant35A (121738524), Pgant7 (121739767), 121739970.
Tn antigen <=> Thomsen-Friedenreich antigen. UDP-D-galactose + Tn antigen <=> UDP + Thomsen-Friedenreich antigen (R05908, EC 2.4.1.122). Catalysed by glycoprotein-N-acetylgalactosamine 3-beta-galactosyltransferase: C1GalTA (121732856).
L-Threonine <=> 2-Oxobutanoate. L-Threonine <=> 2-Oxobutanoate + Ammonia (R00996, EC 4.3.1.19). Catalysed by threonine dehydratase: 121726166, 121726253, 121726254, 121726256, 121726257.
L-Cystathionine <=> L-Cysteine. L-Cystathionine + H2O <=> L-Cysteine + Ammonia + 2-Oxobutanoate (R01001, EC 4.4.1.1). Catalysed by cystathionine gamma-lyase: Cth (121730489).
N-Acetyl-D-mannosamine 6-phosphate <=> N-Acetylneuraminate 9-phosphate. N-Acetylneuraminate 9-phosphate + Orthophosphate <=> N-Acetyl-D-mannosamine 6-phosphate + Phosphoenolpyruvate + H2O (R04435, EC 2.5.1.56, 2.5.1.57). Catalysed by sialic acid synthase: NANS (121730324).
N-Acetylneuraminate 9-phosphate <=> N-Acetylneuraminate. N-Acetylneuraminate 9-phosphate + H2O <=> N-Acetylneuraminate + Orthophosphate (R01805, EC 3.1.3.29). Catalysed by N-acylneuraminate-9-phosphatase: 121726181.
L-Tyrosine <=> Tyramine. L-Tyrosine <=> Tyramine + CO2 (R00736, EC 4.1.1.28). Catalysed by aromatic-L-amino-acid/L-tryptophan decarboxylase: 121731215, 121731811, 121732177.
(2R)-3-Sulfolactate <=> 3-Sulfopyruvate. (2R)-3-Sulfolactate + NAD+ <=> 3-Sulfopyruvate + NADH + H+ (R07136, EC 1.1.1.37). Catalysed by malate dehydrogenase: Mdh1; malate dehydrogenase: Mdh2.
N-Acetylornithine <=> L-Ornithine. N-Acetylornithine + H2O <=> Acetate + L-Ornithine (R00669, EC 3.5.1.14). Catalysed by aminoacylase: 121727966, 121733896, 121735888.
L-Aspartate <=> beta-Alanine. L-Aspartate <=> beta-Alanine + CO2 (R00489, EC 4.1.1.11, 4.1.1.15). Catalysed by glutamate decarboxylase: Gad1; sulfinoalanine decarboxylase / aspartate 1-decarboxylase: black (121739165).
Acetoacetate <=> (R)-3-Hydroxybutanoate. (R)-3-Hydroxybutanoate + NAD+ <=> Acetoacetate + NADH + H+ (R01361, EC 1.1.1.30). Catalysed by 3-hydroxybutyrate dehydrogenase: sro (121732183), 121733739.
L-Serine <=> Pyruvate. L-Serine <=> Pyruvate + Ammonia (R00220, EC 4.3.1.19). Catalysed by threonine dehydratase: 121726166, 121726253, 121726254, 121726256, 121726257.
Spermine <=> 3-Aminopropanal. Spermine + Oxygen + H2O <=> Spermidine + 3-Aminopropanal + Hydrogen peroxide (R09076, EC 1.5.3.16). Catalysed by spermine oxidase: 121733833, 121736525, 121736694, 121736695.
3-Aminopropanal <=> beta-Alanine. 3-Aminopropanal + NAD+ + H2O <=> beta-Alanine + NADH + H+ (R00904, EC 1.2.1.3). Catalysed by aldehyde dehydrogenase (NAD+): 121727004, Aldh, Aldh-III, 121739975, 121739976; aldehyde dehydrogenase family 7 member A1: Aldh7A1.
N-Acetyl-alpha-D-galactosamine 1-phosphate <=> UDP-N-acetyl-D-galactosamine. UTP + N-Acetyl-alpha-D-galactosamine 1-phosphate <=> Diphosphate + UDP-N-acetyl-D-galactosamine (R10183, EC 2.7.7.83). Catalysed by UDP-N-acetylglucosamine/UDP-N-acetylgalactosamine diphosphorylase: mmy.
Androstenedione <=> Testosterone. Testosterone + NAD+ <=> Androstenedione + NADH + H+ (R01836, EC 1.1.1.239). Catalysed by 17beta-estradiol 17-dehydrogenase / 3alpha(17beta)-hydroxysteroid dehydrogenase (NAD+) / 3-oxoacyl-[acyl-carrier protein] reductase alpha subunit: 121729470.
Testosterone <=> Dihydrotestosterone. Dihydrotestosterone + NADP+ <=> Testosterone + NADPH + H+ (R02497, EC 1.3.1.22). Catalysed by 3-oxo-5-alpha-steroid 4-dehydrogenase 3 / polyprenol reductase: 121728653, 121728655, 121728656.
(S)-Malate <=> Pyruvate + CO2. (S)-Malate + NADP+ <=> Pyruvate + CO2 + NADPH + H+ (R00216, EC 1.1.1.40). Catalysed by malate dehydrogenase (oxaloacetate-decarboxylating)(NADP+): 121725407, Men-b (121740364).
Sulfate <=> Adenylyl sulfate. ATP + Sulfate <=> Diphosphate + Adenylyl sulfate (R00529, EC 2.7.7.4). Catalysed by 3'-phosphoadenosine 5'-phosphosulfate synthase: Papss (121730910).
Adenylyl sulfate <=> 3'-Phosphoadenylyl sulfate. ATP + Adenylyl sulfate <=> ADP + 3'-Phosphoadenylyl sulfate (R00509, EC 2.7.1.25). Catalysed by 3'-phosphoadenosine 5'-phosphosulfate synthase: Papss.
2,5-Dioxopentanoate <=> 2-Oxoglutarate. 2,5-Dioxopentanoate + NADP+ + H2O <=> 2-Oxoglutarate + NADPH + H+ (R00264, EC 1.2.1.3). Catalysed by aldehyde dehydrogenase (NAD+): 121727004, Aldh, Aldh-III, 121739975, 121739976.
Phenylpyruvate <=> L-Phenylalanine. L-Phenylalanine + 2-Oxoglutarate <=> Phenylpyruvate + L-Glutamate (R00694, EC 2.6.1.1, 2.6.1.5). Catalysed by tyrosine aminotransferase: Tat; aspartate aminotransferase, cytoplasmic: Got1; aspartate aminotransferase, mitochondrial: Got2.
L-Glutamate 5-semialdehyde <=> L-Glutamate. L-Glutamate 5-semialdehyde + NADP+ + H2O <=> L-Glutamate + NADPH + H+ (R13148, EC 1.2.1.88). Catalysed by 1-pyrroline-5-carboxylate dehydrogenase: P5CDh1 (121729295).
Sarcosine <=> Glycine. Sarcosine + Tetrahydrofolate + Electron-transferring flavoprotein <=> Glycine + 5,10-Methylenetetrahydrofolate + Reduced electron-transferring flavoprotein (R00611, EC 1.5.8.3). Catalysed by sarcosine dehydrogenase: Sardh (121729279).
D-Mannose 6-phosphate <=> 3-Deoxy-D-glycero-D-galacto-non-2-ulopyranosonate 9-phosphate. Phosphoenolpyruvate + D-Mannose 6-phosphate + H2O <=> 3-Deoxy-D-glycero-D-galacto-non-2-ulopyranosonate 9-phosphate + Orthophosphate (R11439, EC 2.5.1.132). Catalysed by sialic acid synthase: NANS.
UDP-glucuronate <=> UDP-D-xylose. UDP-glucuronate <=> UDP-D-xylose + CO2 (R01384, EC 4.1.1.35). Catalysed by UDP-glucuronate decarboxylase: Uxs (121729764).
myo-Inositol <=> D-Glucuronate. myo-Inositol + Oxygen <=> D-Glucuronate + H2O (R01184, EC 1.13.99.1). Catalysed by inositol oxygenase: 121727826.
O-Acetyl-L-serine + Hydrogen sulfide <=> L-Cysteine. O-Acetyl-L-serine + Hydrogen sulfide <=> L-Cysteine + Acetate (R00897, EC 2.5.1.47). Catalysed by cysteine synthase: 121739021, 121739214.
N-Acylsphingosine <=> Glucosylceramide. UDP-glucose + N-Acylsphingosine <=> UDP + Glucosylceramide (R01497, EC 2.4.1.80). Catalysed by ceramide glucosyltransferase: GlcT (121730664).
Betaine aldehyde <=> Betaine. Betaine aldehyde + NAD+ + H2O <=> Betaine + NADH + 2 H+ (R02565, EC 1.2.1.8). Catalysed by aldehyde dehydrogenase family 7 member A1: Aldh7A1.
Betaine aldehyde <=> Betaine. Betaine aldehyde + NADP+ + H2O <=> Betaine + NADPH + 2 H+ (R02566, EC 1.2.1.8). Catalysed by aldehyde dehydrogenase family 7 member A1: Aldh7A1.
Lactosylceramide <=> Globotriaosylceramide. UDP-D-galactose + Lactosylceramide <=> UDP + Globotriaosylceramide (R05960, EC 2.4.1.228). Catalysed by lactosylceramide 4-alpha-galactosyltransferase: 121732262.
Lc3Cer <=> Lc4Cer. UDP-D-galactose + Lc3Cer <=> UDP + Lc4Cer (R06006, EC 2.4.1.86). Catalysed by beta-1,3-galactosyltransferase 1: 121726875.
Hexadecanoic acid <=> Palmitoyl-CoA. ATP + Hexadecanoic acid + CoA <=> AMP + Palmitoyl-CoA + Diphosphate (R01280, EC 6.2.1.3). Catalysed by long-chain-fatty-acid---CoA ligase: 121735227, Acsl (121739643); long-chain-fatty-acid---CoA ligase: 121730738.
Ubiquinone + NADH + H+ => Ubiquinol + NAD+. Ubiquinone + NADH + H+ + 4 H+ <=> Ubiquinol + NAD+ + 4 H+ (R11945, EC 7.1.1.2). Catalysed by NADH dehydrogenase (ubiquinone) Fe-S protein 1: 121732788, ND-75 (121735176); NADH dehydrogenase (ubiquinone) Fe-S protein 2: ND-49 (121727336), 121739862; NADH dehydrogenase (ubiquinone) Fe-S protein 3: 121730440, ND-30 (121737259); NADH dehydrogenase (ubiquinone) Fe-S protein 7: 121726660, 121733228; NADH dehydrogenase (ubiquinone) Fe-S protein 8: Ndufs8 (121732264), 121738414; NADH dehydrogenase (ubiquinone) flavoprotein 1: ND-51 (121733103); NADH dehydrogenase (ubiquinone) flavoprotein 2: ND-24 (121738483).
Ubiquinone + Succinate <=> Ubiquinol + Fumarate (R13223, EC 1.3.5.1). Catalysed by succinate dehydrogenase (ubiquinone) flavoprotein subunit: SdhA, 121738940; succinate dehydrogenase (ubiquinone) iron-sulfur subunit: 121726071, 121737680.
D-Ribose 5-phosphate <=> 5-Phospho-alpha-D-ribose 1-diphosphate. ATP + D-Ribose 5-phosphate <=> AMP + 5-Phospho-alpha-D-ribose 1-diphosphate (R01049, EC 2.7.6.1). Catalysed by ribose-phosphate pyrophosphokinase: Prps (121734074), 121734296.
(Glc)3 (GlcNAc)2 (Man)9 (PP-Dol)1 + Protein asparagine <=> Dolichyl diphosphate + (Glc)3 (GlcNAc)2 (Man)9 (Asn)1. Protein asparagine + G00008 <=> Dolichyl diphosphate + G00009 (R05976, EC 2.4.99.18). Catalysed by dolichyl-diphosphooligosaccharide---protein glycosyltransferase subunit 4: 121737084; dolichyl-diphosphooligosaccharide---protein glycosyltransferase: Stt3B (121726218), Stt3A (121729397); dolichyl-diphosphooligosaccharide---protein glycosyltransferase subunit 1 (ribophorin I): 121730757; dolichyl-diphosphooligosaccharide---protein glycosyltransferase subunit 2 (ribophorin II): OstDelta (121730344); dolichyl-diphosphooligosaccharide---protein glycosyltransferase subunit DAD1/OST2: Dad1 (121737121); dolichyl-diphosphooligosaccharide---protein glycosyltransferase subunit DDOST/WBP1: Ost48 (121731489).
Malonyl-[acyl-carrier protein] + Hexadecanoyl-[acp] <=> 3-Oxostearoyl-[acp]. Hexadecanoyl-[acp] + Malonyl-[acyl-carrier protein] <=> 3-Oxostearoyl-[acp] + Acyl-carrier protein + CO2 (R07762, EC 2.3.1.179, 2.3.1.199). Catalysed by 3-oxoacyl-[acyl-carrier-protein] synthase II: 121731983; elongation of very long chain fatty acids protein 6: Baldspot (121731025).
Tetradecanoyl-[acp] <=> Tetradecanoic acid. Tetradecanoyl-[acp] + H2O <=> Acyl-carrier protein + Tetradecanoic acid (R08159, EC 3.1.2.14). Catalysed by fatty acid synthase, animal type: FASN3, 121728166, 121728167, 121728374, 121728375, 121729000, 121739109, FASN1.
Hexadecanoyl-[acp] <=> Hexadecanoic acid. Hexadecanoyl-[acp] + H2O <=> Acyl-carrier protein + Hexadecanoic acid (R01706, EC 2.3.1.85). Catalysed by fatty acid synthase, animal type: FASN3, 121728166, 121728167, 121728374, 121728375, 121729000, 121739109, FASN1.
Hexadecanoic acid <=> Palmitoyl-CoA. Palmitoyl-CoA + H2O <=> CoA + Hexadecanoic acid (R01274, EC 3.1.2.22). Catalysed by palmitoyl-protein thioesterase: Ppt2 (121726922), Ppt1 (121738880).
Palmitoyl-CoA + Retinol <=> CoA + Retinyl palmitate (R02367, EC 2.3.1.76). Catalysed by diacylglycerol O-acyltransferase 1: mdy.
Retinol <=> Retinal. Retinol + NAD+ <=> Retinal + NADH + H+ (R02124, EC 1.1.1.1, 1.1.1.105). Catalysed by S-(hydroxymethyl)glutathione dehydrogenase / alcohol dehydrogenase: Fdh (121739111); all-trans-retinol dehydrogenase (NAD+): 121730296, 121730626, 121730630, 121735198, 121735417.
Links Retinol and Retinyl ester. Acyl-CoA + Retinol <=> CoA + Retinyl ester (R02366, EC 2.3.1.76). Catalysed by diacylglycerol O-acyltransferase 1: mdy.
11-cis-Retinol <=> 11-cis-Retinyl palmitate. Palmitoyl-CoA + 11-cis-Retinol <=> CoA + 11-cis-Retinyl palmitate (R08381, EC 2.3.1.76). Catalysed by diacylglycerol O-acyltransferase 1: mdy.
Retinol <=> Retinal. Retinol + NADP+ <=> Retinal + NADPH + H+ (R08379, EC 1.1.1.300). Catalysed by dehydrogenase/reductase SDR family member 4: Dhrs4 (121739255); retinol dehydrogenase 12: 121727143, 121727145, 121727146, 121727147, 121729685, 121729707, 121737117.
Malonyl-CoA <=> Very-long-chain 3-oxoacyl-CoA. Very-long-chain acyl-CoA + Malonyl-CoA <=> Very-long-chain 3-oxoacyl-CoA + CO2 + CoA (R10825, EC 2.3.1.199). Catalysed by elongation of very long chain fatty acids protein 6: Baldspot; elongation of very long chain fatty acids protein 4: 121728657, 121730929; elongation of very long chain fatty acids protein 7: 121727918, 121728208, 121730902, Elovl7 (121730968), 121730974, 121731018, 121731020, 121731033, sit (121731089), 121731257, 121737194.
Acetoacetyl-CoA <=> Acetoacetate. Succinyl-CoA + Acetoacetate <=> Succinate + Acetoacetyl-CoA (R00410, EC 2.8.3.5). Catalysed by 3-oxoacid CoA-transferase: SCOT (121731139).
Cholesterol <=> 7-Dehydrocholesterol. Cholesterol + Oxygen + NADH + H+ <=> 7-Dehydrocholesterol + NAD+ + 2 H2O (R11007, EC 1.14.19.21). Catalysed by cholesterol 7-desaturase: nvd (121736562).
Cholesterol <=> 7-Dehydrocholesterol. Cholesterol + Oxygen + NADPH + H+ <=> 7-Dehydrocholesterol + NADP+ + 2 H2O (R11008, EC 1.14.19.21). Catalysed by cholesterol 7-desaturase: nvd.
Episterol <=> 5,7,24(28)-Ergostatrienol. Episterol + 2 Ferrocytochrome b5 + Oxygen + 2 H+ <=> 5,7,24(28)-Ergostatrienol + 2 Ferricytochrome b5 + 2 H2O (R07505). Catalysed by Delta7-sterol 5-desaturase: 121727158.
24-Methylenecholesterol <=> 24-epi-Campesterol. 24-Methylenecholesterol + NADPH + H+ <=> 24-epi-Campesterol + NADP+ (R11096, EC 1.3.1.-). Catalysed by Delta24-sterol reductase: 121736933.
Carnosine <=> beta-Alanyl-N(pi)-methyl-L-histidine. S-Adenosyl-L-methionine + Carnosine <=> S-Adenosyl-L-homocysteine + beta-Alanyl-N(pi)-methyl-L-histidine (R02144, EC 2.1.1.22). Catalysed by carnosine N-methyltransferase: 121739641.
beta-Alanine <=> Carnosine. Carnosine + H2O <=> beta-Alanine + L-Histidine (R01166, EC 3.4.13.18). Catalysed by cytosolic nonspecific dipeptidase: Cndp2 (121729867).
3-Oxopropanoate <=> beta-Alanine. beta-Alanine + 2-Oxoglutarate <=> 3-Oxopropanoate + L-Glutamate (R00908, EC 2.6.1.19). Catalysed by 4-aminobutyrate aminotransferase / (S)-3-amino-2-methylpropionate transaminase: Gabat.
Methylmalonate <=> (R)-Methylmalonyl-CoA. Methylmalonate + CoA + ATP <=> (R)-Methylmalonyl-CoA + AMP + Diphosphate (R03383, EC 6.2.1.-). Catalysed by malonyl-CoA/methylmalonyl-CoA synthetase: Acsf3 (121730549).
Propanoyl-CoA <=> 2-Methylacetoacetyl-CoA. Propanoyl-CoA + Acetyl-CoA <=> CoA + 2-Methylacetoacetyl-CoA (R00927, EC 2.3.1.16). Catalysed by acetyl-CoA acyltransferase 2: yip2, 121737056; acetyl-CoA acyltransferase: Mtpbeta.
Propanoyl-CoA <=> Enzyme N6-(S-propyldihydrolipoyl)lysine. Propanoyl-CoA + Enzyme N6-(dihydrolipoyl)lysine <=> CoA + Enzyme N6-(S-propyldihydrolipoyl)lysine (R10998, EC 2.3.1.168). Catalysed by 2-oxoisovalerate dehydrogenase E2 component (dihydrolipoyl transacylase): Dbct.
L-Glutamate <=> L-Glutamine. L-Glutamine + H2O <=> L-Glutamate + Ammonia (R00256, EC 3.5.1.2, 6.3.5.5). Catalysed by glutaminase: GLS (121730046); carbamoyl-phosphate synthase / aspartate carbamoyltransferase / dihydroorotase: rudimentary.
2-Oxoglutaramate <=> 2-Oxoglutarate. 2-Oxoglutaramate + H2O <=> 2-Oxoglutarate + Ammonia (R00269, EC 3.5.1.3). Catalysed by omega-amidase: 121734118.
2-Oxoglutarate <=> L-Glutamate. 2 L-Glutamate + NAD+ <=> L-Glutamine + 2-Oxoglutarate + NADH + H+ (R00093, EC 1.4.1.14). Catalysed by glutamate synthase (NADH): Gogat (121731315).
L-Glutamate <=> (S)-1-Pyrroline-5-carboxylate. (S)-1-Pyrroline-5-carboxylate + NAD+ + 2 H2O <=> L-Glutamate + NADH + H+ (R00707, EC 1.2.1.88). Catalysed by 1-pyrroline-5-carboxylate dehydrogenase: P5CDh1.
2-Oxoglutarate <=> L-Glutamate. L-Glutamate + NAD+ + H2O <=> 2-Oxoglutarate + Ammonia + NADH + H+ (R00243, EC 1.4.1.3). Catalysed by glutamate dehydrogenase (NAD(P)+): 121725561, Gdh.
Glycine + 2-Oxoglutarate <=> Glyoxylate + L-Glutamate. Glycine + H2O + Oxygen <=> Glyoxylate + Ammonia + Hydrogen peroxide (R00366, EC 1.4.3.3). Catalysed by D-amino-acid oxidase: Daao2 (121734164).
Glyoxylate <=> Glycolate. Glycolate + NADP+ <=> Glyoxylate + NADPH + H+ (R00465, EC 1.1.1.79). Catalysed by glyoxylate/hydroxypyruvate reductase: 121735484, 121735490, 121735556.
(4R)-4-Hydroxy-2-oxoglutarate <=> L-erythro-4-Hydroxyglutamate. L-erythro-4-Hydroxyglutamate + 2-Oxoglutarate <=> (4R)-4-Hydroxy-2-oxoglutarate + L-Glutamate (R05052, EC 2.6.1.1). Catalysed by aspartate aminotransferase, cytoplasmic: Got1; aspartate aminotransferase, mitochondrial: Got2.
L-erythro-4-Hydroxyglutamate <=> L-1-Pyrroline-3-hydroxy-5-carboxylate. L-1-Pyrroline-3-hydroxy-5-carboxylate + NAD+ + 2 H2O <=> L-erythro-4-Hydroxyglutamate + NADH + H+ (R04444, EC 1.2.1.88). Catalysed by 1-pyrroline-5-carboxylate dehydrogenase: P5CDh1.
L-erythro-4-Hydroxyglutamate <=> L-1-Pyrroline-3-hydroxy-5-carboxylate. L-1-Pyrroline-3-hydroxy-5-carboxylate + NADP+ + 2 H2O <=> L-erythro-4-Hydroxyglutamate + NADPH + H+ (R04445, EC 1.2.1.88). Catalysed by 1-pyrroline-5-carboxylate dehydrogenase: P5CDh1.
L-erythro-4-Hydroxyglutamate <=> L-4-Hydroxyglutamate semialdehyde. L-erythro-4-Hydroxyglutamate + NADH + H+ <=> L-4-Hydroxyglutamate semialdehyde + NAD+ + H2O (R05051, EC 1.2.1.88). Catalysed by 1-pyrroline-5-carboxylate dehydrogenase: P5CDh1.
L-Serine + Glyoxylate <=> Glycine + Hydroxypyruvate. L-Serine + Pyruvate <=> Hydroxypyruvate + L-Alanine (R00585, EC 2.6.1.51). Catalysed by alanine-glyoxylate transaminase / serine-glyoxylate transaminase / serine-pyruvate transaminase: 121733068, 121733069.
Pyridoxine <=> Pyridoxine phosphate. ATP + Pyridoxine <=> ADP + Pyridoxine phosphate (R01909, EC 2.7.1.35). Catalysed by pyridoxine kinase: Pdxk (121733129).
Pyridoxine <=> Pyridoxine phosphate. Pyridoxine + Orthophosphate <=> Pyridoxine phosphate + H2O (R01911, EC 3.1.3.74). Catalysed by pyridoxal phosphate phosphatase PHOSPHO2: 121725556.
Hydroxypyruvate <=> 2-Hydroxy-3-oxopropanoate (R01394, EC 5.3.1.22). Catalysed by hydroxypyruvate isomerase: Gip (121736022).
Glycine <=> L-2-Amino-3-oxobutanoic acid. Acetyl-CoA + Glycine <=> CoA + L-2-Amino-3-oxobutanoic acid (R00371, EC 2.3.1.29). Catalysed by glycine C-acetyltransferase: Gcat (121736984).
Glycine <=> L-Threonine. L-Threonine <=> Glycine + Acetaldehyde (R00751, EC 4.1.2.48). Catalysed by threonine aldolase: 121732316.
L-Threonine <=> L-2-Amino-3-oxobutanoic acid. L-Threonine + NAD+ <=> L-2-Amino-3-oxobutanoic acid + NADH + H+ (R01465, EC 1.1.1.103). Catalysed by threonine 3-dehydrogenase: Tdh (121728796).
D-Aspartate <=> Oxaloacetate. D-Aspartate + H2O + Oxygen <=> Oxaloacetate + Ammonia + Hydrogen peroxide (R00359, EC 1.4.3.1). Catalysed by D-aspartate oxidase: Daao1 (121740317).
Acetate <=> Acetyl adenylate. ATP + Acetate <=> Diphosphate + Acetyl adenylate (R00316, EC 6.2.1.1). Catalysed by acetyl-CoA synthetase: AcCoAS.
Acetyl adenylate <=> Acetyl-CoA. Acetyl adenylate + CoA <=> AMP + Acetyl-CoA (R00236, EC 6.2.1.1). Catalysed by acetyl-CoA synthetase: AcCoAS.
Acetaldehyde <=> Acetate. Acetaldehyde + NAD+ + H2O <=> Acetate + NADH + H+ (R00710, EC 1.2.1.3). Catalysed by aldehyde dehydrogenase (NAD+): 121727004, Aldh, Aldh-III, 121739975, 121739976; aldehyde dehydrogenase family 7 member A1: Aldh7A1.
Acetyl phosphate <=> Acetate. Acetyl phosphate + H2O <=> Acetate + Orthophosphate (R00317, EC 3.6.1.7). Catalysed by acylphosphatase: 121733271, 121733533, 121739460.
Pyruvate <=> Acetyl-CoA. Pyruvate + CoA + NAD+ <=> Acetyl-CoA + CO2 + NADH + H+ (R00209, EC 1.2.1.104). Catalysed by pyruvate dehydrogenase E1 component subunit alpha: L(b002) (121726537); pyruvate dehydrogenase E1 component subunit beta: Pdhb (121725333); dihydrolipoyl dehydrogenase: DLDH; pyruvate dehydrogenase E2 component (dihydrolipoyllysine-residue acetyltransferase): muc (121735229).
Pyruvate <=> (S)-Lactate. (S)-Lactate + NAD+ <=> Pyruvate + NADH + H+ (R00703, EC 1.1.1.27). Catalysed by L-lactate dehydrogenase: Ldh (121738666).
Pyruvate <=> L-Cysteine. L-Cysteine + H2O <=> Hydrogen sulfide + Pyruvate + Ammonia (R00782, EC 4.4.1.1, 4.4.1.13). Catalysed by kynurenine---oxoglutarate transaminase / cysteine-S-conjugate beta-lyase / glutamine---phenylpyruvate transaminase: Kyat; cystathionine gamma-lyase: Cth.
L-Cystine <=> Thiocysteine. L-Cystine + H2O <=> Pyruvate + Ammonia + Thiocysteine (R02408, EC 4.4.1.1, 4.4.1.13). Catalysed by kynurenine---oxoglutarate transaminase / cysteine-S-conjugate beta-lyase / glutamine---phenylpyruvate transaminase: Kyat; cystathionine gamma-lyase: Cth.
L-Cysteate <=> 3-Sulfopyruvate. L-Cysteate + 2-Oxoglutarate <=> 3-Sulfopyruvate + L-Glutamate (R02433, EC 2.6.1.1). Catalysed by aspartate aminotransferase, cytoplasmic: Got1; aspartate aminotransferase, mitochondrial: Got2.
